Exchange in Streptomyces coelicolor A3(2)
Subsystem of Sco4_ver4 (Streptomyces_coelicolor-GEM), a genome-scale metabolic model of Streptomyces coelicolor A3(2). It holds 216 reactions.

reaction | equation | compartment | EC | gene rule | PMID
S. coelicolor biomass objective function - with 75.7 GAM estimate | 0.00266 CoA + 0.00274 NADPH + 0.002744 NADP+ + 71.6244 H2O + 0.003062 NADH + 0.003066 NAD+ + 0.60978 L-Alanine + 0.012379 Ammonium + 0.25085 L-Glutamate + 0.18343 L-Asparagine + 0.18599 L-Aspartate + 75.8105 ATP + 0.1418 L-Glutamine + 0.00258 Menaquinol 9 + 0.087643 Trehalose + 0.166453 UDPgalactose + 0.10035 GTP + 0.005085 S-Adenosyl-L-methionine + 0.022527 Putrescine + 0.55317 Glycine + 0.37332 L-Proline + 0.019494 1,5-Diaminopentane + 0.10195 L-Arginine + 0.002592 FAD + 0.004431 5-Methyltetrahydrofolate + 0.004581 5,6,7,8-Tetrahydrofolate + 0.21339 L-Serine + 0.26691 L-Threonine + 0.03275 L-Tryptophan + 0.17554 UTP + 0.083227 UDP-N-acetyl-D-glucosamine + 0.002198 Undecaprenyl diphosphate + 0.001286 Adenosylcobalamin + 0.008287 Pyridoxal 5'-phosphate + 0.008349 Biotin + 0.000674 Cu2+ + 0.001282 bis-molybdopterin guanine dinucleotide + 0.011698 [2Fe-2S] iron-sulfur cluster + 0.12059 L-Methionine + 0.08069 L-Cysteine + 2.4e-05 Co2+ + 0.006388 Fe2+ + 0.003306 Protoheme + 0.007428 Fe3+ + 0.005849 [4Fe-4S] iron-sulfur cluster + 0.005397 Riboflavin + 0.002427 Heme O + 0.002387 Heme A + 0.13226 CTP + 0.010787 lipoate (protein bound) + 7e-06 Molybdate + 0.00235 molybdopterin guanine dinucleotide + 0.00446 5,10-Methylenetetrahydrofolate + 0.004185 mycothiol (reduced) + 0.002236 Siroheme + 0.00481 Thiamine diphosphate + 0.06539 L-Tyrosine + 0.004126 Sulfate + 0.07991 L-Histidine + 0.24831 L-Isoleucine + 0.13981 L-Leucine + 0.0708 L-Lysine + 0.13521 L-Phenylalanine + 0.22152 L-Valine + 0.016297 dATP + 0.042326 dCTP + 0.016297 dGTP + 0.042326 dTTP + 0.000213 cardiolipin (isotetratetradecanoyl, iso-C14:0) + 0.00061 cardiolipin (isotetrapentadecanoyl, iso-C15:0) + 0.001055 cardiolipin (ante-isotetrapentadecanoyl, ante-iso-C15:0) + 0.001238 cardiolipin (isotetrahexadecanoyl, iso-C16:0) + 0.000451 cardiolipin (isotetraheptadecanoyl, iso-C17:0) + 0.00097 cardiolipin (ante-isotetraheptadecanoyl, ante-iso-C17:0) + 9.8e-05 cardiolipin (tetratetradecanoyl, n-C14:0) + 6.1e-05 cardiolipin (tetrapentadecanoyl, n-C15:0) + 0.000287 cardiolipin (tetrahexadec-9-enoyl, n-C16:1) + 0.001116 cardiolipin (tetrahexadecanoyl, n-C16:0) + 0.000764 phosphatidylethanolamine (diisotetradecanoyl, iso-C14:0) + 0.002184 phosphatidylethanolamine (diisopentadecanoyl, iso-C15:0) + 0.003778 phosphatidylethanolamine (diante-isopentadecanoyl, ante-iso-C15:0) + 0.004433 phosphatidylethanolamine (diisohexadecanoyl, iso-C16:0) + 0.001616 phosphatidylethanolamine (diisoheptadecanoyl, iso-C17:0) + 0.003472 phosphatidylethanolamine (diante-isoheptadecanoyl, ante-iso-C17:0) + 0.000349 phosphatidylethanolamine (ditetradecanoyl, n-C14:0) + 0.000218 phosphatidylethanolamine (dipentadecanoyl, n-C15:0) + 0.001026 phosphatidylethanolamine (dihexadec-9enoyl, n-C16:1) + 0.003997 phosphatidylethanolamine (dihexadecanoyl, n-C16:0) + 5.9e-05 phosphatidylinositol (diisotetradecanoyl, iso-C14:0) + 0.000169 phosphatidylinositol (diisopentadecanoyl, iso-C15:0) + 0.000293 phosphatidylinositol (diante-isopentadecanoyl, ante-iso-C15:0) + 0.000344 phosphatidylinositol (diisohexadecanoyl, iso-C16:0) + 0.000125 phosphatidylinositol (diisoheptadecanoyl, iso-C17:0) + 0.000269 phosphatidylinositol (diante-isoheptadecanoyl, ante-iso-C17:0) + 2.7e-05 phosphatidylinositol (ditetradecanoyl, n-C14:0) + 1.7e-05 phosphatidylinositol (dipentadecanoyl, n-C15:0) + 8e-05 phosphatidylinositol (dihexadec-9enoyl, n-C16:1) + 0.00031 phosphatidylinositol (dihexadecanoyl, n-C16:0) + 0.000149 1,2-diisotetradecanoyl-sn-glycerol 3-phosphate + 0.000425 1,2-diisopentadecanoyl-sn-glycerol 3-phosphate + 0.000735 1,2-diante-isopentadecanoyl-sn-glycerol 3-phosphate + 0.000863 1,2-diisohexadecanoyl-sn-glycerol 3-phosphate + 0.000314 1,2-diisoheptadecanoyl-sn-glycerol 3-phosphate + 0.000676 1,2-diante-isoheptadecanoyl-sn-glycerol 3-phosphate + 6.8e-05 1,2-ditetradecanoyl-sn-glycerol 3-phosphate + 4.2e-05 1,2-dipentadecanoyl-sn-glycerol 3-phosphate + 0.0002 1,2-dihexadec-9-enoyl-sn-glycerol 3-phosphate + 0.000778 1,2-dihexadecanoyl-sn-glycerol 3-phosphate + 0.000796 Triacylglycerol (triisotetradecanoyl, iso-C14:0) + 0.002273 Triacylglycerol (triisopentadecanoyl, iso-C15:0) + 0.003933 Triacylglycerol (triante-isopentadecanoyl, ante-iso-C15:0) + 0.004614 Triacylglycerol (triisohexadecanoyl, iso-C16:0) + 0.001682 Triacylglycerol (triisoheptadecanoyl, iso-C17:0) + 0.003614 Triacylglycerol (triante-isoheptadecanoyl, ante-iso-C17:0) + 0.000364 Triacylglycerol (tritetradecanoyl, n-C14:0) + 0.000227 Triacylglycerol (tripentadecanoyl, n-C15:0) + 0.001068 Triacylglycerol (trihexadec-9-enoyl, n-C16:1) + 0.00416 Triacylglycerol (trihexadecanoyl, n-C16:0) + 0.030136 two disacharide linked murein units, tetrapeptide corsslinked tetrapeptide (A2pm->D-ala) (middle of chain) + 0.02984 two linked disacharide tetrapeptide murein units (uncrosslinked, middle of chain) + 0.003536 glycerol teichoic acid (n=25), unlinked, unsubstituted + 0.003536 glycerol teichoic acid (n=25), unlinked, D-ala substituted + 0.003536 glycerol teichoic acid (n=25), unlinked, glucose substituted + 0.154187 Glycogen + 0.004309 10-Formyltetrahydrofolate + 0.013699 Spermidine + 0.009842 Spermine + 0.004952 Calcium + 0.004952 Chloride + 0.000658 Mn2+ + 0.008253 magnesium + 0.000307 nickel + 0.18569 potassium + 0.000324 Zinc => 76.5855 H+ + 0.635847 Diphosphate + 75.7 ADP + 75.7 Phosphate + 0.24968 UDP | cytoplasm | - | - | -
Boundary reactions, cytoplasm, leaves the system: 2-(Hydroxymethyl)phenol; p-Cresol; 5'-deoxyribose; Aminoacetaldehyde; E-3-carboxy-2-pentenedioate 6-methyl ester; Actinorhodin; S-Adenosyl-4-methylthio-2-oxobutanoate; Dialuric acid; L-ectoine; germicidin A; germicidin B; germicidin C; germicidin D; mycothiol (reduced); undecylprodigiosin.
Boundary reactions, extracellular, leaves the system: 1,4-alpha-D-glucan; 1,5-Diaminopentane; 1-alpha-D-Galactosyl-myo-inositol; 2',3'-Cyclic AMP; 2',3'-Cyclic CMP; 2',3'-Cyclic GMP; 2',3'-Cyclic UMP; meso-2,6-Diaminoheptanedioate; 2-Dehydro-3-deoxy-D-gluconate; 3'-AMP; 3'-cmp; 3'-GMP; 3'-UMP; 4-Aminobutanoate; 5-Dehydro-D-gluconate; 5-Methylthio-D-ribose; D-Arabinitol; Acetate; Acetaldehyde; N-Acetyl-D-glucosamine; O-Acetyl-L-serine; Adenine; Adenosine; Agmatine; 2-Oxoglutarate; D-Alanyl-D-alanine; beta-Alanine; D-Alanine; L-Alanine; Allantoin; AMP; L-Arabinose; L-Arginine; L-Asparagine; arsenite; L-Aspartate; (R)-3-Hydroxybutanoate; Biotin; Cobinamide; Cob(I)alamin; Cadmium; calcium-dependent antibiotics 2b; Cellobiose; Choline; N,N'-diacetylchitobiose; Citrate; CMP; Coelichelin (unloaded); Cytosine; Cu+; L-Cysteine; Cytidine; Deoxyadenosine; dAMP; dCMP; Deoxycytidine; Ferrioxamine B (unloaded); Ferrioxamine E (unloaded); dGMP; Deoxyguanosine; Dihydroxyacetone; dIMP; Deoxyinosine; Deoxyribose; dTMP; dUMP; Deoxyuridine; Epimelibiose; Ethanolamine; Ethanol; Formaldehyde; Ferricoelichelin; Ferrioxamine B; Ferrioxamine E; Formate; D-Fructose; Fumarate; sn-Glycero-3-phosphocholine; sn-Glycero-3-phosphoethanolamine; Glycerophosphoglycerol; sn-Glycero-3-phospho-1-inositol; Glycerophosphoserine; gamma-actinorhodin; D-Galactose; D-Galactonate; Galactosylglycerol; D-Gluconate; D-Glucarate; L-Glutamine; L-Glutamate; Glycine; D-Glyceraldehyde; Glycine betaine; Glycerol; Glycerol 3-phosphate; Glycolate; (R)-Glycerate; GMP; Guanosine; Guanine; Hydrogen peroxide; Hydrogen sulfide; L-Histidine; L-Homoserine; L-Idonate; L-Isoleucine; IMP; Indole; myo-Inositol; Inosine; D-Lactate; L-Lactate; L-alanine-D-glutamate; Lactose; L-Leucine; Lipoate; L-Lysine; L-Lyxose; L-Malate; Maltose; Maltoheptaose; Maltohexaose; Maltopentaose; Maltotriose; Maltotetraose; D-Mannose; Melibiose; Melibiitol; Methanol; L-Methionine; D-Mannitol; Nitrous oxide; Nicotinate; NMN; Nitric oxide; Nitrite; Nitrate; Ornithine; Orotate; Phenylacetaldehyde; L-Phenylalanine; (R)-Pantothenate; Propionate (n-C3:0); L-Proline; Putrescine; Pyridoxamine; Pyridoxal; Pyridoxine; Pyruvate; Raffinose.
Boundary reactions, extracellular, leaves the system: D-Ribose; L-Rhamnose; Salicin; D-Sorbitol; L-Serine; Shikimate; Spermidine; Succinate; D-tartrate; Taurine; Thiamin; L-Threonine; Thymine; Thymidine; Trehalose; L-Tryptophan; L-Tyrosine; UMP; Uracil; Urea; Uridine; L-Valine; Vanillate; Xanthine; Xanthosine 5'-phosphate; Xanthosine; D-Xylose; Xylitol.
Boundary reactions, extracellular, both ways: Calcium; Chloride; CO2; Co2+; Cu2+; Fe2+; Fe3+; D-Glucose; H+; H2O; potassium; magnesium; Mn2+; Molybdate; Sodium; Ammonium; nickel; O2; Phosphate; Sulfate; tungstate; Zinc.